Cysteine and methionine metabolism - Halomonas sp. BDJS001
KEGG pathway habd00270
Organism: Halomonas sp. BDJS001 (Prokaryotes > Bacteria > other Gammaproteobacteria > Halomonas)
Derived from the reference map by orthology, which does not show that the pathway is active here.
Class: Metabolism > Amino acid metabolism

Cysteine and methionine are sulfur-containing amino acids. Cysteine is synthesized from serine through different pathways in different organism groups. In bacteria and plants, cysteine is converted from serine (via acetylserine) by transfer of hydrogen sulfide. In animals, methionine-derived homocysteine is used as sulfur source and its condensation product with serine (cystathionine) is converted to cysteine. Cysteine is metabolized to pyruvate in multiple routes. Methionine is an essential amino acid, which animals cannot synthesize. In bacteria and plants, methionine is synthesized from aspartate. S-Adenosylmethionine (SAM), synthesized from methionine and ATP, is a methyl group donor in many important transfer reactions including DNA methylation for regulation of gene expression. SAM may also be used to regenerate methionine in the methionine salvage pathway.

## Methionine salvage pathway (module M00034, partly present)
1. L-Methionine => S-Adenosyl-L-methionine. Orthophosphate + Diphosphate + S-Adenosyl-L-methionine <=> ATP + L-Methionine + H2O (R00177, EC 2.5.1.6). Catalysed by S-adenosylmethionine synthetase: metK (OM794_02145).
2. S-Adenosyl-L-methionine => S-Adenosylmethioninamine. S-Adenosyl-L-methionine + H+ <=> S-Adenosylmethioninamine + CO2 (R00178, EC 4.1.1.50). Catalysed by S-adenosylmethionine decarboxylase: speD (OM794_16190).
3. S-Adenosylmethioninamine => 5'-Methylthioadenosine. S-Adenosylmethioninamine + Putrescine <=> 5'-Methylthioadenosine + Spermidine (R01920, EC 2.5.1.16). Catalysed by spermidine synthase: speE (OM794_21490).
4. 5'-Methylthioadenosine => 5-Methylthio-D-ribose. 5'-Methylthioadenosine + H2O <=> Adenine + 5-Methylthio-D-ribose (R01401, EC 3.2.2.9). Catalysed by adenosylhomocysteine nucleosidase: mtnN (OM794_10690).
5. 5-Methylthio-D-ribose => S-Methyl-5-thio-D-ribose 1-phosphate. ATP + 5-Methylthio-D-ribose <=> ADP + S-Methyl-5-thio-D-ribose 1-phosphate (R04143, EC 2.7.1.100). Catalysed by 5-methylthioribose kinase: mtnK (OM794_18715).
* Alternative to steps 4-5: 5'-Methylthioadenosine => S-Methyl-5-thio-D-ribose 1-phosphate. 5'-Methylthioadenosine + Orthophosphate <=> Adenine + S-Methyl-5-thio-D-ribose 1-phosphate (R01402, EC 2.4.2.28). Catalysed by purine-nucleoside/S-methyl-5'-thioadenosine phosphorylase / adenosine deaminase: pgeF (OM794_17840).
6. S-Methyl-5-thio-D-ribose 1-phosphate <=> S-Methyl-5-thio-D-ribulose 1-phosphate (R04420, EC 5.3.1.23). Catalysed by methylthioribose-1-phosphate isomerase: mtnA (OM794_18695).
7. S-Methyl-5-thio-D-ribulose 1-phosphate => 2,3-Diketo-5-methylthiopentyl-1-phosphate. S-Methyl-5-thio-D-ribulose 1-phosphate <=> 2,3-Diketo-5-methylthiopentyl-1-phosphate + H2O (R07392, EC 4.2.1.109). Catalysed by methylthioribulose-1-phosphate dehydratase: mtnB (OM794_18700).
8. 2,3-Diketo-5-methylthiopentyl-1-phosphate => 2-Hydroxy-3-keto-5-methylthiopentenyl-1-phosphate. Reaction R07393. No gene is listed for this step.
9. 2-Hydroxy-3-keto-5-methylthiopentenyl-1-phosphate => 1,2-Dihydroxy-5-(methylthio)pent-1-en-3-one. Reaction R07394. No gene is listed for this step.
* Alternative to steps 8-9: 2,3-Diketo-5-methylthiopentyl-1-phosphate => 1,2-Dihydroxy-5-(methylthio)pent-1-en-3-one. 2,3-Diketo-5-methylthiopentyl-1-phosphate + H2O <=> 1,2-Dihydroxy-5-(methylthio)pent-1-en-3-one + Orthophosphate (R07395, EC 3.1.3.77). Catalysed by enolase-phosphatase E1: mtnC (OM794_18705).
10. 1,2-Dihydroxy-5-(methylthio)pent-1-en-3-one => 4-Methylthio-2-oxobutanoic acid. 1,2-Dihydroxy-5-(methylthio)pent-1-en-3-one + Oxygen <=> 4-Methylthio-2-oxobutanoic acid + Formate (R07364, EC 1.13.11.54). Catalysed by 1,2-dihydroxy-3-keto-5-methylthiopentene dioxygenase: OM794_18710.
11. 4-Methylthio-2-oxobutanoic acid => L-Methionine. Reaction R07396 or R12507. No gene is listed for this step.

## Methionine biosynthesis, aspartate => homoserine => methionine (module M00017, partly present)
1. L-Aspartate => 4-Phospho-L-aspartate. ATP + L-Aspartate <=> ADP + 4-Phospho-L-aspartate (R00480, EC 2.7.2.4). Catalysed by aspartate kinase: OM794_03745.
2. 4-Phospho-L-aspartate => L-Aspartate 4-semialdehyde. L-Aspartate 4-semialdehyde + Orthophosphate + NADP+ <=> 4-Phospho-L-aspartate + NADPH + H+ (R02291, EC 1.2.1.11). Catalysed by aspartate-semialdehyde dehydrogenase: asd (OM794_12225).
3. L-Aspartate 4-semialdehyde <=> L-Homoserine. L-Homoserine + NAD+ <=> L-Aspartate 4-semialdehyde + NADH + H+ (R01773, EC 1.1.1.3). Catalysed by homoserine dehydrogenase: OM794_02455. Alternatively: L-Homoserine + NADP+ <=> L-Aspartate 4-semialdehyde + NADPH + H+ (R01775, EC 1.1.1.3). Catalysed by homoserine dehydrogenase: OM794_02455.
4. L-Homoserine <=> O-Succinyl-L-homoserine. Succinyl-CoA + L-Homoserine <=> CoA + O-Succinyl-L-homoserine (R01777, EC 2.3.1.46). Catalysed by homoserine O-acetyltransferase/O-succinyltransferase: OM794_02035, OM794_03540.
5. O-Succinyl-L-homoserine => L-Cystathionine. Reaction R03260. No gene is listed for this step.
6. From the product of step 3: L-Homoserine => O-Phospho-L-homoserine. Reaction R01771. No gene is listed for this step.
7. O-Phospho-L-homoserine => L-Cystathionine. Reaction R13363. No gene is listed for this step.
8. L-Cystathionine => L-Homocysteine. L-Cystathionine + H2O <=> L-Homocysteine + Ammonia + Pyruvate (R01286, EC 4.4.1.13). Catalysed by cysteine-S-conjugate beta-lyase: OM794_02315.
9. L-Homocysteine => L-Methionine. 5-Methyltetrahydrofolate + L-Homocysteine <=> Tetrahydrofolate + L-Methionine (R00946, EC 2.1.1.13). Catalysed by 5-methyltetrahydrofolate--homocysteine methyltransferase: metH (OM794_11000). Alternatively: 5-Methyltetrahydropteroyltri-L-glutamate + L-Homocysteine <=> Tetrahydropteroyltri-L-glutamate + L-Methionine (R04405, EC 2.1.1.14). Catalysed by 5-methyltetrahydropteroyltriglutamate--homocysteine methyltransferase: metE (OM794_17455).

## Cysteine biosynthesis, methionine => cysteine (module M00609, partly present)
1. L-Methionine => S-Adenosyl-L-methionine. Reaction R00177 (metK), as in step 1 of module M00034.
2. S-Adenosyl-L-methionine => S-Adenosyl-L-homocysteine. Reaction R10404. No gene is listed for this step.
3. S-Adenosyl-L-homocysteine => S-Ribosyl-L-homocysteine. S-Adenosyl-L-homocysteine + H2O <=> S-Ribosyl-L-homocysteine + Adenine (R00194, EC 3.2.2.9). Catalysed by adenosylhomocysteine nucleosidase: mtnN.
4. S-Ribosyl-L-homocysteine => L-Homocysteine. S-Ribosyl-L-homocysteine <=> (S)-4,5-Dihydroxypentane-2,3-dione + L-Homocysteine (R01291, EC 4.4.1.21). Catalysed by S-ribosylhomocysteine lyase: OM794_16385.
5. L-Homocysteine => L-Cystathionine. Reaction R10305. No gene is listed for this step.
6. L-Cystathionine <=> L-Cysteine. Reaction R01001. No gene is listed for this step.

## Further reactions
* S-Adenosyl-L-methionine => S-Adenosyl-L-homocysteine. S-Adenosyl-L-methionine + DNA cytosine <=> S-Adenosyl-L-homocysteine + 5-Methylcytosine in DNA (R04858, EC 2.1.1.37). Catalysed by DNA (cytosine-5)-methyltransferase 1: OM794_01385, OM794_01855.
* L-Serine <=> O-Acetyl-L-serine. L-Serine + Acetyl-CoA <=> O-Acetyl-L-serine + CoA (R00586, EC 2.3.1.30). Catalysed by serine O-acetyltransferase: cysE (OM794_03325).
* S-Adenosyl-L-methionine => N-Acyl-L-homoserine lactone + 5'-Methylthioadenosine. Acyl-[acyl-carrier protein] + S-Adenosyl-L-methionine <=> Acyl-carrier protein + 5'-Methylthioadenosine + N-Acyl-L-homoserine lactone (R08940, EC 2.3.1.184). Catalysed by acyl homoserine lactone synthase: OM794_04070.
* 1,2-Dihydroxy-5-(methylthio)pent-1-en-3-one => 3-(Methylthio)propanoate. 1,2-Dihydroxy-5-(methylthio)pent-1-en-3-one + Oxygen <=> 3-(Methylthio)propanoate + Formate + CO (R07363, EC 1.13.11.53). Catalysed by 1,2-dihydroxy-3-keto-5-methylthiopentene dioxygenase: OM794_18710.
* L-Homocysteine => L-Methionine. S-Methyl-L-methionine + L-Homocysteine <=> 2 L-Methionine (R11063, EC 2.1.1.10). Catalysed by homocysteine S-methyltransferase: mmuM (OM794_14770).
* L-Homoserine => O-Acetyl-L-homoserine. Acetyl-CoA + L-Homoserine <=> CoA + O-Acetyl-L-homoserine (R01776, EC 2.3.1.31). Catalysed by homoserine O-acetyltransferase/O-succinyltransferase: OM794_02035, OM794_03540.
* 2-Oxobutanoate <=> (S)-2-Aminobutanoate. (S)-2-Aminobutanoate + 2-Oxoglutarate <=> 2-Oxobutanoate + L-Glutamate (R10991, EC 2.6.1.42). Catalysed by branched-chain amino acid aminotransferase: OM794_02915, OM794_03415.
* gamma-L-Glutamyl-L-2-aminobutyrate => Ophthalmate. ATP + gamma-L-Glutamyl-L-2-aminobutyrate + Glycine <=> ADP + Orthophosphate + Ophthalmate (R10994, EC 6.3.2.3). Catalysed by glutathione synthase: gshB (OM794_00195).
* O-Succinyl-L-homoserine => L-Homocysteine. O-Succinyl-L-homoserine + Hydrogen sulfide <=> L-Homocysteine + Succinate (R01288, EC 2.5.1.-). Catalysed by O-succinylhomoserine sulfhydrylase: OM794_12165.
* L-Cysteine <=> Pyruvate. L-Cysteine + H2O <=> Hydrogen sulfide + Pyruvate + Ammonia (R00782, EC 4.4.1.13). Catalysed by cysteine-S-conjugate beta-lyase: OM794_02315.
* 3-Sulfino-L-alanine => 3-Sulfinylpyruvate. 3-Sulfino-L-alanine + 2-Oxoglutarate <=> 3-Sulfinylpyruvate + L-Glutamate (R02619, EC 2.6.1.1). Catalysed by aspartate aminotransferase: OM794_12135.
* Mercaptopyruvate => Pyruvate. Mercaptopyruvate + Thioredoxin <=> Hydrogen sulfide + Pyruvate + Thioredoxin disulfide (R03105, EC 2.8.1.2). Catalysed by thiosulfate/3-mercaptopyruvate sulfurtransferase: OM794_01770, OM794_08030.
* L-Cysteine <=> Mercaptopyruvate. L-Cysteine + 2-Oxoglutarate <=> Mercaptopyruvate + Glutamate (R00896, EC 2.6.1.1). Catalysed by aspartate aminotransferase: OM794_12135.
* L-Cysteate <=> 3-Sulfopyruvate. L-Cysteate + 2-Oxoglutarate <=> 3-Sulfopyruvate + L-Glutamate (R02433, EC 2.6.1.1). Catalysed by aspartate aminotransferase: OM794_12135.
* L-Cysteine <=> D-Cysteine (R00903, EC 5.1.1.10). Catalysed by amino-acid racemase: OM794_05790.
* L-Cystine => Thiocysteine. L-Cystine + H2O <=> Pyruvate + Ammonia + Thiocysteine (R02408, EC 4.4.1.13). Catalysed by cysteine-S-conjugate beta-lyase: OM794_02315.
* L-Serine => Dehydroalanine. L-Serine <=> Dehydroalanine + H2O (R00590, EC 4.3.1.17). Catalysed by L-serine dehydratase: OM794_16075, OM794_20475.
* O-Phospho-L-serine <=> 3-Phosphonooxypyruvate. O-Phospho-L-serine + 2-Oxoglutarate <=> 3-Phosphonooxypyruvate + L-Glutamate (R04173, EC 2.6.1.52). Catalysed by phosphoserine aminotransferase: serC (OM794_09790).
* 3-Phosphonooxypyruvate <=> 3-Phospho-D-glycerate. 3-Phospho-D-glycerate + NAD+ <=> 3-Phosphonooxypyruvate + NADH + H+ (R01513, EC 1.1.1.95). Catalysed by D-3-phosphoglycerate dehydrogenase / 2-oxoglutarate reductase: OM794_15245, serA (OM794_21430), OM794_22485.
* 1-Aminocyclopropane-1-carboxylate => 2-Oxobutanoate. 1-Aminocyclopropane-1-carboxylate + H2O <=> 2-Oxobutanoate + Ammonia (R00997, EC 3.5.99.7). Catalysed by 1-aminocyclopropane-1-carboxylate deaminase: OM794_19920.
* O-Acetyl-L-serine => S-Sulfo-L-cysteine. O-Acetyl-L-serine + Thiosulfate <=> S-Sulfo-L-cysteine + Acetate (R03132, EC 2.5.1.144). Catalysed by S-sulfo-L-cysteine synthase (O-acetyl-L-serine-dependent): cysM (OM794_08850).
* L-Methionine S-oxide => L-Methionine. L-Methionine + Thioredoxin disulfide + H2O <=> L-Methionine S-oxide + Thioredoxin (R02025, EC 1.8.4.14). Catalysed by L-methionine (R)-S-oxide reductase: OM794_12055.
* (2R)-3-Sulfolactate <=> 3-Sulfopyruvate. (2R)-3-Sulfolactate + NAD+ <=> 3-Sulfopyruvate + NADH + H+ (R07136, EC 1.1.1.37). Catalysed by malate dehydrogenase: OM794_07050.
